Mergem of iBsu1103 translated to bigg (mergem v1.1.0) (felipeg210303/Bacillus_GEMs_Paper): Reactions with no subsystem (part 6 of 10)
Organism: an organism or community that the file does not name
1681 reactions and 1108 genes.

923. Nicotinate D-ribonucleotide:pyrophosphate phosphoribosyltransferase (r0391), EC 2.4.2.11
   Pyrophosphate_H2O7P2 + Nicotinate D-ribonucleotide <=> H+_H + 5-Phospho-alpha-D-ribose 1-diphosphate + Nicotinate_C6H4NO2  (cytosol)
   Genes: peg.3178

924. Hexadecanoyl-[acyl-carrier protein:malonyl-CoA (EAR160y_1), EC 1.3.1.10
   NADPH_C21H27N7O17P3 + H+_H + trans-Hexadec-2-enoyl-[acp]_C27H49N2O8PRS => NADP+_C21H26N7O17P3 + Hexadecanoyl-[acp]_C27H51N2O8PRS  (cytosol)
   Genes: peg.864

925. (3R)-3-Hydroxytetradecanoyl-[acyl-carrier-protein]:NADP+ (R_3OAR140_1), EC 1.1.1.100
   NADP+_C21H26N7O17P3 + (3R)-3-Hydroxytetradecanoyl-[acyl-carrier protein] <=> NADPH_C21H27N7O17P3 + H+_H + 3-Oxotetradecanoyl-[acp]_C25H45N2O9PRS  (cytosol)
   Genes: peg.1593

926. L-Threonine phosphate transport in via proton symport (rxn11407)
   H+_H [extracellular] + L-Threonine O-3-phosphate [extracellular] <=> H+_H [cytosol] + L-Threonine O-3-phosphate [cytosol]
   Genes: BIOLOGIN or OPEN or PROBLEM

927. beta-Alanine transport in via proton symport (R_BALAt2pp)
   H+_H [extracellular] + beta-Alanine_C3H7NO2 [extracellular] <=> H+_H [cytosol] + beta-Alanine_C3H7NO2 [cytosol]
   Genes: peg.562

928. (R)-Pantoate:beta-alanine ligase (AMP-forming) (PANTS), EC 6.3.2.1
   ATP_C10H13N5O13P3 + beta-Alanine_C3H7NO2 + (R)-Pantoate_C6H11O4 => Pyrophosphate_H2O7P2 + AMP_C10H13N5O7P + Pantothenate_C9H16NO5  (cytosol)
   Genes: peg.2246

929. PNTOt2 (PNTOt6)
   H+_H [extracellular] + Pantothenate_C9H16NO5 [extracellular] <=> H+_H [cytosol] + Pantothenate_C9H16NO5 [cytosol]
   Genes: peg.3829

930. Hexanoyl-[acyl-carrier protein]:malonyl-CoA (rxn05326), EC 1.3.1.9
   NADH_C21H27N7O14P2 + H+_H + trans-Hex-2-enoyl-[acp]_C17H29N2O8PRS => NAD+_C21H26N7O14P2 + Hexanoyl-[acp]_C17H31N2O8PRS  (cytosol)
   Genes: peg.1173 or peg.2682

931. (S)-Hydroxyoctanoyl-CoA:NAD+ oxidoreductase (R_HMR_3096), EC 1.1.1.35
   NAD+_C21H26N7O14P2 + (S)-Hydroxyoctanoyl-CoA_C29H47N7O18P3S <=> NADH_C21H27N7O14P2 + H+_H + 3-Oxooctanoyl-CoA_C29H45N7O18P3S  (cytosol)
   Genes: peg.3289

932. melibiose transport in via symport (rxn05612)
   H+_H [extracellular] + Melibiose_C12H22O11 [extracellular] <=> H+_H [cytosol] + Melibiose_C12H22O11 [cytosol]
   Genes: peg.1232

933. D-xylose transport in via proton symport (xylt2pp)
   H+_H [extracellular] + D-Xylose_C5H10O5 [extracellular] <=> H+_H [cytosol] + D-Xylose_C5H10O5 [cytosol]
   Genes: peg.1761 or peg.3402

934. 2',3'-Cyclic UMP transport in via proton symport (rxn11402)
   H+_H [extracellular] + 2',3'-Cyclic UMP [extracellular] <=> H+_H [cytosol] + 2',3'-Cyclic UMP [cytosol]
   Genes: BIOLOGIN or OPEN or PROBLEM

935. Butanediol transport in/out via proton symport (R_BTDt6_RR)
   H+_H [extracellular] + (R,R)-Butane-2,3-diol_C4H10O2 [extracellular] <=> H+_H [cytosol] + (R,R)-Butane-2,3-diol_C4H10O2 [cytosol]
   Genes: MANUAL or OPEN or PROBLEM

936. 5-methyl-trans-hex-2-enoyl-ACP:NADP+ oxidoreductase (A-specific) (rxn05387), EC 1.3.1.0
   NADPH_C21H27N7O17P3 + H+_H + 5-methyl-trans-hex-2-enoyl-ACP => NADP+_C21H26N7O17P3 + 5-methyl-hexanoyl-ACP  (cytosol)
   Genes: peg.864

937. 5-methyl-hexanoyl-ACP:malonyl-[acyl-carrier-protein] C-acyltransferase (decarboxylating) (rxn05388), EC 2.3.1.0
   H+_H + Malonyl-[acyl-carrier protein] + 5-methyl-hexanoyl-ACP => CO2_CO2 + Acyl-carrier protein + 7-methyl-3-oxo-octanoyl-ACP  (cytosol)
   Genes: (peg.1134 and peg.1135) or (peg.1017 and peg.1135)

938. 7-methyl-3-oxo-octanoyl-ACP:NADP+ oxidoreductase (rxn05389), EC 1.1.1.0
   NADPH_C21H27N7O17P3 + H+_H + 7-methyl-3-oxo-octanoyl-ACP <=> NADP+_C21H26N7O17P3 + 7-methyl-3-hydroxy-octanoyl-ACP  (cytosol)
   Genes: peg.1593

939. 7-methyl-3-hydroxy-octanoyl-ACP hydro-lyase (rxn05390), EC 4.2.1.0
   7-methyl-3-hydroxy-octanoyl-ACP <=> H2O_H2O + 7-methyl-trans-oct-2-enoyl-ACP  (cytosol)
   Genes: peg.3644

940. 7-methyl-trans-oct-2-enoyl-ACP:NAD+ oxidoreductase (A-specific) (rxn05440), EC 1.3.1.0
   NADH_C21H27N7O14P2 + H+_H + 7-methyl-trans-oct-2-enoyl-ACP => NAD+_C21H26N7O14P2 + 7-methyl-octanoyl-ACP  (cytosol)
   Genes: peg.1173 or peg.2682

941. L-Glutamate 5-semialdehyde:NAD+ oxidoreductase (R_PUTA3), EC 1.5.1.12
   H2O_H2O + NAD+_C21H26N7O14P2 + L-Glutamate 5-semialdehyde <=> NADH_C21H27N7O14P2 + L-Glutamate_C5H8NO4 + 2 H+_H  (cytosol)
   Genes: peg.3784 or peg.322

942. (5-Glutamyl)-peptide:amino-acid 5-glutamyltransferase (r0648), EC 2.3.2.2
   L-Glutamate_C5H8NO4 + 3-Cyano-L-alanine_C4H6N2O2 <=> H2O_H2O + gamma-Glutamyl-beta-cyanoalanine_C9H12N3O5  (cytosol)
   Genes: peg.1845

943. 2-(beta-D-Glucosyl)-sn-glycerol ABC transport (glcglycabcpp_syn)
   H2O_H2O [cytosol] + ATP_C10H13N5O13P3 [cytosol] + 2-(beta-D-Glucosyl)-sn-glycerol_C9H18O8 [extracellular] => ADP_C10H13N5O10P2 [cytosol] + Orthophosphate_HO4P [cytosol] + H+_H [cytosol] + 2-(beta-D-Glucosyl)-sn-glycerol_C9H18O8 [cytosol]
   Genes: (peg.3157 and peg.3158 and peg.3159 and peg.3160) or (peg.3030 and peg.3031 and peg.3032) or (peg.3261 and peg.3264 and peg.3265 and peg.3266)

944. 3'-AMP transport in/out via proton symport (3ampt6)
   H+_H [extracellular] + 3'-AMP_C10H13N5O7P [extracellular] <=> H+_H [cytosol] + 3'-AMP_C10H13N5O7P [cytosol]
   Genes: BIOLOGIN or OPEN or PROBLEM

945. 3'-Adenosine monophosphate phosphohydrolase (R_3NUCLE1), EC 3.1.3.6
   H2O_H2O + 3'-AMP_C10H13N5O7P => Orthophosphate_HO4P + H+_H + Adenosine_C10H13N5O4  (cytosol)
   Genes: peg.784 or peg.733

946. NADH:guanosine-5'-phosphate oxidoreductase(deaminating) (r0276), EC 1.7.1.7
   NADPH_C21H27N7O17P3 + 2 H+_H + GMP_C10H13N5O8P => NADP+_C21H26N7O17P3 + NH3_H4N + IMP_C10H12N4O8P  (cytosol)
   Genes: peg.3219

947. Inosine 5'-monophosphate phosphohydrolase (NTD11), EC 3.1.3.5
   H2O_H2O + IMP_C10H12N4O8P => Orthophosphate_HO4P + H+_H + Inosine_C10H12N4O5  (cytosol)
   Genes: peg.784 or peg.733

948. (S)-3-hydroxyacyl-CoA:NAD+ oxidoreductase (HADPCOADH3), EC 1.1.1.35
   NAD+_C21H26N7O14P2 + (3S)-3-Hydroxyadipyl-CoA_C27H40N7O20P3S <=> NADH_C21H27N7O14P2 + H+_H + 3-Oxoadipyl-CoA_C27H38N7O20P3S  (cytosol)
   Genes: peg.3289

949. (S)-3-Hydroxydodecanoyl-CoA:NAD+ oxidoreductase (HADH120_x), EC 1.1.1.35
   NAD+_C21H26N7O14P2 + (S)-3-Hydroxydodecanoyl-CoA_C33H55N7O18P3S <=> NADH_C21H27N7O14P2 + H+_H + 3-Oxododecanoyl-CoA_C33H53N7O18P3S  (cytosol)
   Genes: peg.3289

950. Decanoyl-CoA:acetyl-CoA C-acyltransferase (R_ACACT5r), EC 2.3.1.16
   Acetyl-CoA_C23H35N7O17P3S + Decanoyl-CoA_C31H51N7O17P3S <=> CoA_C21H33N7O16P3S + 3-Oxododecanoyl-CoA_C33H53N7O18P3S  (cytosol)
   Genes: peg.3288 or peg.1035 or peg.2421

951. 6-Carboxyhyxanoate:CoA ligase (AMP-forming) (chcoal), EC 6.2.1.14
   ATP_C10H13N5O13P3 + CoA_C21H33N7O16P3S + H+_H + 6-Carboxyhexanoate_C7H10O4 => Pyrophosphate_H2O7P2 + AMP_C10H13N5O7P + 6-Carboxyhexanoyl-CoA_C28H42N7O19P3S  (cytosol)
   Genes: peg.3027

952. ATP:alpha-D-glucose-1-phosphate adenyltransferase (GLGC), EC 2.7.7.27
   ATP_C10H13N5O13P3 + D-Glucose 1-phosphate <=> Pyrophosphate_H2O7P2 + ADP-glucose_C16H23N5O15P2  (cytosol)
   Genes: peg.3099 and peg.3100

953. mRNA synthesis (rxn05295)
   0.7706 ATP_C10H13N5O13P3 + 0.9496 GTP_C10H13N5O14P3 + 0.5853 CTP_C9H13N3O14P3 + 0.6331 UTP_C9H12N2O15P3 <=> 2.9386 Pyrophosphate_H2O7P2 + mRNA  (cytosol)
   Genes: peg.143 and peg.107 and peg.108 and peg.2524 and peg.2249 and peg.893 and peg.1595 and peg.4111 and peg.1605 and peg.2752 and peg.4047 and peg.4046 and peg.951 and peg.1663

954. UTP:alpha-D-glucose-1-phosphate uridylyltransferase (G1PUT_c), EC 2.7.7.9
   UTP_C9H12N2O15P3 + D-Glucose 1-phosphate <=> Pyrophosphate_H2O7P2 + UDP-glucose_C15H22N2O17P2  (cytosol)
   Genes: peg.1821 or peg.3088 or peg.3576 or peg.3573

955. CDP-diacylglycerol synthetase (n-C16:0) (dasyn160), EC 2.7.7.41
   CTP_C9H13N3O14P3 + 1,2-dihexadecanoyl-sn-glycerol 3-phosphate <=> Pyrophosphate_H2O7P2 + CDP-1,2-dihexadecanoylglycerol_C44H79N3O15P2  (cytosol)
   Genes: peg.1657

956. Phosphatidylserine syntase (n-C16:0) (PSSA160), EC 2.7.8.8
   L-Serine_C3H7NO3 + CDP-1,2-dihexadecanoylglycerol_C44H79N3O15P2 => CMP_C9H13N3O8P + H+_H + phosphatidylserine dihexadecanoyl  (cytosol)
   Genes: peg.228

957. Orotidine-5'-phosphate carboxy-lyase (R_OMPDC), EC 4.1.1.23
   H+_H + Orotidine 5'-phosphate => CO2_CO2 + UMP_C9H12N2O9P  (cytosol)
   Genes: peg.1557

958. ITP:uridine 5'-phosphotransferase (URIK3), EC 2.7.1.48
   ITP_C10H12N4O14P3 + Uridine_C9H12N2O6 <=> IDP_C10H12N4O11P2 + UMP_C9H12N2O9P  (cytosol)
   Genes: peg.2736

959. Minor teichoic acid synthesis (n=30) (TECA4S)
   H2O_H2O + 30 UDP-glucose_C15H22N2O17P2 + 30 UDP-N-acetyl-D-galactosamine_C17H25N3O17P2 <=> 30 UDP_C9H12N2O12P2 + 30 UMP_C9H12N2O9P + tcam_C420H692N30O391P30  (cytosol)
   Genes: peg.3574 or peg.3575

960. myristoyl-UDP-glucosyltransferase (monoglucosyl) (rxn10281)
   UDP-glucose_C15H22N2O17P2 + 1,2-Diacyl-sn-glycerol ditetradecanoyl <=> UDP_C9H12N2O12P2 + Monoglucosyl-1,2 dimyristoylglycerol  (cytosol)
   Genes: peg.1337

961. myristoyl-lipoteichoic acid synthesis (n=24), linked, glucose substituted (rxn10299), EC 2.4.1.52
   24 UDP-glucose_C15H22N2O17P2 + Myristoyllipoteichoic acid (n=24), linked, unsubstituted <=> 24 UDP_C9H12N2O12P2 + Myristoyllipoteichoic acid (n=24), linked, glucose substituted  (cytosol)
   Genes: peg.3580

962. stearoyl-lipoteichoic acid synthesis (n=24), linked, glucose substituted (rxn10300), EC 2.4.1.52
   24 UDP-glucose_C15H22N2O17P2 + Stearoyllipoteichoic acid (n=24), linked, unsubstituted <=> 24 UDP_C9H12N2O12P2 + Stearoyllipoteichoic acid (n=24), linked, glucose substituted  (cytosol)
   Genes: peg.3580

963. anteisopentadecanoyl-UDP-glucosyltransferase (diglucosyl) (rxn10278)
   UDP-glucose_C15H22N2O17P2 + Monoglucosyl-1,2 dianteisopentadecanoylglycerol <=> UDP_C9H12N2O12P2 + Diglucosyl-1,2 dianteisopentadecanoylglycerol  (cytosol)
   Genes: peg.2198

964. anteisopentadecanoyl-UDP-glucosyltransferase (triglucosyl) (rxn10251)
   UDP-glucose_C15H22N2O17P2 + Diglucosyl-1,2 dianteisopentadecanoylglycerol <=> UDP_C9H12N2O12P2 + Triglucosyl-1,2 dianteisopentadecanoylglycerol  (cytosol)
   Genes: MANUAL or OPEN or PROBLEM

965. palmitoyl-UDP-glucosyltransferase (monoglucosyl) (rxn10280)
   UDP-glucose_C15H22N2O17P2 + 1,2-Diacyl-sn-glycerol dihexadecanoyl <=> UDP_C9H12N2O12P2 + Monoglucosyl-1,2 dipalmitoylglycerol  (cytosol)
   Genes: peg.1337

966. palmitoyl-UDP-glucosyltransferase (diglucosyl) (rxn10271)
   UDP-glucose_C15H22N2O17P2 + Monoglucosyl-1,2 dipalmitoylglycerol <=> UDP_C9H12N2O12P2 + Diglucosyl-1,2 dipalmitoylglycerol  (cytosol)
   Genes: peg.2198

967. palmitoyl-UDP-glucosyltransferase (triglucosyl) (rxn10244)
   UDP-glucose_C15H22N2O17P2 + Diglucosyl-1,2 dipalmitoylglycerol <=> UDP_C9H12N2O12P2 + Triglucosyl-1,2 dipalmitoylglycerol  (cytosol)
   Genes: MANUAL or OPEN or PROBLEM

968. anteisoheptadecanoyl-UDP-glucosyltransferase (diglucosyl) (rxn10275)
   UDP-glucose_C15H22N2O17P2 + Monoglucosyl-1,2 dianteisoheptadecanoylglycerol <=> UDP_C9H12N2O12P2 + Diglucosyl-1,2 dianteisoheptadecanoylglycerol  (cytosol)
   Genes: peg.2198

969. anteisoheptadecanoyl-UDP-glucosyltransferase (triglucosyl) (rxn10248)
   UDP-glucose_C15H22N2O17P2 + Diglucosyl-1,2 dianteisoheptadecanoylglycerol <=> UDP_C9H12N2O12P2 + Triglucosyl-1,2 dianteisoheptadecanoylglycerol  (cytosol)
   Genes: MANUAL or OPEN or PROBLEM

970. palmitoyl-lipoteichoic acid synthesis (n=24), linked, N-acetylglucosamine substituted (rxn10307), EC 2.7.8.-
   24 UDP-N-acetyl-D-glucosamine_C17H25N3O17P2 + Palmitoyllipoteichoic acid (n=24), linked, unsubstituted <=> 24 UDP_C9H12N2O12P2 + Palmitoyllipoteichoic acid (n=24), linked, N-acetyl-D-glucosamine  (cytosol)
   Genes: peg.3559

971. myristoyl-lipoteichoic acid synthesis (n=24), linked, N-acetylglucosamine substituted (rxn10308), EC 2.7.8.-
   24 UDP-N-acetyl-D-glucosamine_C17H25N3O17P2 + Myristoyllipoteichoic acid (n=24), linked, unsubstituted <=> 24 UDP_C9H12N2O12P2 + Myristoyllipoteichoic acid (n=24), linked, N-acetyl-D-glucosamine  (cytosol)
   Genes: peg.3559

972. anteisoheptadecanoyl-lipoteichoic acid synthesis (n=24), linked, glucose substituted (rxn10302), EC 2.4.1.52
   24 UDP-glucose_C15H22N2O17P2 + Anteisoheptadecanoyllipoteichoic acid (n=24), linked, unsubstituted <=> 24 UDP_C9H12N2O12P2 + Anteisoheptadecanoyllipoteichoic acid (n=24), linked, glucose substituted  (cytosol)
   Genes: peg.3580

973. anteisoheptadecanoyl-lipoteichoic acid synthesis (n=24), linked, N-acetylglucosamine substituted (rxn10311), EC 2.7.8.-
   24 UDP-N-acetyl-D-glucosamine_C17H25N3O17P2 + Anteisoheptadecanoyllipoteichoic acid (n=24), linked, unsubstituted <=> 24 UDP_C9H12N2O12P2 + Anteisoheptadecanoyllipoteichoic acid (n=24), linked, N-acetyl-D-glucosamine  (cytosol)
   Genes: peg.3559

974. isotetradecanoyl-UDP-glucosyltransferase (monoglucosyl) (rxn10285)
   UDP-glucose_C15H22N2O17P2 + 1,2-Diisotetradecanoyl-sn-glycerol <=> UDP_C9H12N2O12P2 + Monoglucosyl-1,2 diisotetradecanoylglycerol  (cytosol)
   Genes: peg.1337

975. isotetradecanoyl-UDP-glucosyltransferase (diglucosyl) (rxn10276)
   UDP-glucose_C15H22N2O17P2 + Monoglucosyl-1,2 diisotetradecanoylglycerol <=> UDP_C9H12N2O12P2 + Diglucosyl-1,2 diisotetradecanoylglycerol  (cytosol)
   Genes: peg.2198

976. isotetradecanoyl-UDP-glucosyltransferase (triglucosyl) (rxn10249)
   UDP-glucose_C15H22N2O17P2 + Diglucosyl-1,2 diisotetradecanoylglycerol <=> UDP_C9H12N2O12P2 + Triglucosyl-1,2 diisotetradecanoylglycerol  (cytosol)
   Genes: MANUAL or OPEN or PROBLEM

977. isotetradecanoyl-lipoteichoic acid synthesis (n=24), linked, N-acetylglucosamine substituted (rxn10312), EC 2.7.8.-
   24 UDP-N-acetyl-D-glucosamine_C17H25N3O17P2 + Isotetradecanoyllipoteichoic acid (n=24), linked, unsubstituted <=> 24 UDP_C9H12N2O12P2 + Isotetradecanoyllipoteichoic acid (n=24), linked, N-acetyl-D-glucosamine  (cytosol)
   Genes: peg.3559

978. UTP:uridine 5'-phosphotransferase (R_UDUPP), EC 2.7.1.48
   UTP_C9H12N2O15P3 + Uridine_C9H12N2O6 <=> UDP_C9H12N2O12P2 + UMP_C9H12N2O9P  (cytosol)
   Genes: peg.2736

979. stearoyl-UDP-glucosyltransferase (diglucosyl) (rxn10273)
   UDP-glucose_C15H22N2O17P2 + Monoglucosyl-1,2 distearoylglycerol <=> UDP_C9H12N2O12P2 + Diglucosyl-1,2 distearoylglycerol  (cytosol)
   Genes: peg.2198

980. stearoyl-UDP-glucosyltransferase (triglucosyl) (rxn10246)
   UDP-glucose_C15H22N2O17P2 + Diglucosyl-1,2 distearoylglycerol <=> UDP_C9H12N2O12P2 + Triglucosyl-1,2 distearoylglycerol  (cytosol)
   Genes: MANUAL or OPEN or PROBLEM

981. anteisopentadecanoyl-lipoteichoic acid synthesis (n=24), linked, glucose substituted (rxn10305), EC 2.4.1.52
   24 UDP-glucose_C15H22N2O17P2 + Anteisopentadecanoyllipoteichoic acid (n=24), linked, unsubstituted <=> 24 UDP_C9H12N2O12P2 + Anteisopentadecanoyllipoteichoic acid (n=24), linked, glucose substituted  (cytosol)
   Genes: peg.3580

982. isoheptadecanoyl-lipoteichoic acid synthesis (n=24), linked, N-acetylglucosamine substituted (rxn10310), EC 2.7.8.-
   24 UDP-N-acetyl-D-glucosamine_C17H25N3O17P2 + Isoheptadecanoyllipoteichoic acid (n=24), linked, unsubstituted <=> 24 UDP_C9H12N2O12P2 + Isoheptadecanoyllipoteichoic acid (n=24), linked, N-acetyl-D-glucosamine  (cytosol)
   Genes: peg.3559

983. anteisopentadecanoyl-UDP-glucosyltransferase (monoglucosyl) (rxn10287)
   UDP-glucose_C15H22N2O17P2 + 1,2-Dianteisopentadecanoyl-sn-glycerol <=> UDP_C9H12N2O12P2 + Monoglucosyl-1,2 dianteisopentadecanoylglycerol  (cytosol)
   Genes: peg.1337

984. anteisopentadecanoyl-lipoteichoic acid synthesis (n=24), linked, N-acetylglucosamine substituted (rxn10314), EC 2.7.8.-
   24 UDP-N-acetyl-D-glucosamine_C17H25N3O17P2 + Anteisopentadecanoyllipoteichoic acid (n=24), linked, unsubstituted <=> 24 UDP_C9H12N2O12P2 + Anteisopentadecanoyllipoteichoic acid (n=24), linked, N-acetyl-D-glucosamine  (cytosol)
   Genes: peg.3559

985. stearoyl-UDP-glucosyltransferase (monoglucosyl) (rxn10282)
   UDP-glucose_C15H22N2O17P2 + 1,2-Diacyl-sn-glycerol dioctadecanoyl <=> UDP_C9H12N2O12P2 + Monoglucosyl-1,2 distearoylglycerol  (cytosol)
   Genes: peg.1337

986. 2'-Deoxyuridine 5'-diphosphate:oxidized-thioredoxin (RNDR4n), EC 1.17.4.1
   UDP_C9H12N2O12P2 + trdrd_C6H9NO2R2S2 => H2O_H2O + dUDP_C9H12N2O11P2 + trdox_C6H7NO2R2S2  (cytosol)
   Genes: peg.1741 and peg.1742 and peg.1743

987. dUTP:uridine 5'-phosphotransferase (DUTUP_c), EC 2.7.1.48
   Uridine_C9H12N2O6 + dUTP_C9H12N2O14P3 <=> UMP_C9H12N2O9P + dUDP_C9H12N2O11P2  (cytosol)
   Genes: peg.2736

988. UDPMurAc(oyl-L-Ala-D-gamma-Glu-L-Lys-D-Ala-D-Ala):undecaprenyl- (R_PAPPT3), EC 2.7.8.13
   Undecaprenyl phosphate + UDP-N-acetylmuramoyl-L-alanyl-D-glutamyl-6-carboxy-L-lysyl-D-alanyl- D-alanine <=> UMP_C9H12N2O9P + Undecaprenyl-diphospho-N-acetylmuramoyl-L-alanyl-D-glutamyl-meso- 2,6-diaminopimeloyl-D-alanyl-D-alanine  (cytosol)
   Genes: peg.1521

989. UDP-N-acetylglucosamine-N-acetylmuramyl-(pentapeptide)pyrophosphoryl-undecaprenol N-acetylglucosamine transferase (uagpt3), EC 2.4.1.227
   UDP-N-acetyl-D-glucosamine_C17H25N3O17P2 + Undecaprenyl-diphospho-N-acetylmuramoyl-L-alanyl-D-glutamyl-meso- 2,6-diaminopimeloyl-D-alanyl-D-alanine <=> UDP_C9H12N2O12P2 + Undecaprenyl-diphospho-N-acetylmuramoyl-(N-acetylglucosamine)-L- alanyl-D-glutamyl-meso-2,6-diaminopimeloyl-D-alanyl-D-alanine  (cytosol)
   Genes: peg.1524

990. isohexadecanoyl-lipoteichoic acid synthesis (n=24), linked, N-acetylglucosamine substituted (rxn10315), EC 2.7.8.-
   24 UDP-N-acetyl-D-glucosamine_C17H25N3O17P2 + Isohexadecanoyllipoteichoic acid (n=24), linked, unsubstituted <=> 24 UDP_C9H12N2O12P2 + Isohexadecanoyllipoteichoic acid (n=24), linked, N-acetyl-D-glucosamine  (cytosol)
   Genes: peg.3559

991. stearoyl-lipoteichoic acid synthesis (n=24), linked, N-acetylglucosamine substituted (rxn10309), EC 2.7.8.-
   24 UDP-N-acetyl-D-glucosamine_C17H25N3O17P2 + Stearoyllipoteichoic acid (n=24), linked, unsubstituted <=> 24 UDP_C9H12N2O12P2 + Stearoyllipoteichoic acid (n=24), linked, N-acetyl-D-glucosamine  (cytosol)
   Genes: peg.3559

992. palmitoyl-lipoteichoic acid synthesis (n=24), linked, glucose substituted (rxn10298), EC 2.4.1.52
   24 UDP-glucose_C15H22N2O17P2 + Palmitoyllipoteichoic acid (n=24), linked, unsubstituted <=> 24 UDP_C9H12N2O12P2 + Palmitoyllipoteichoic acid (n=24), linked, glucose substituted  (cytosol)
   Genes: peg.3580

993. isoheptadecanoyl-lipoteichoic acid synthesis (n=24), linked, glucose substituted (rxn10301), EC 2.4.1.52
   24 UDP-glucose_C15H22N2O17P2 + Isoheptadecanoyllipoteichoic acid (n=24), linked, unsubstituted <=> 24 UDP_C9H12N2O12P2 + Isoheptadecanoyllipoteichoic acid (n=24), linked, glucose substituted  (cytosol)
   Genes: peg.3580

994. isohexadecanoyl-lipoteichoic acid synthesis (n=24), linked, glucose substituted (rxn10306), EC 2.4.1.52
   24 UDP-glucose_C15H22N2O17P2 + Isohexadecanoyllipoteichoic acid (n=24), linked, unsubstituted <=> 24 UDP_C9H12N2O12P2 + Isohexadecanoyllipoteichoic acid (n=24), linked, glucose substituted  (cytosol)
   Genes: peg.3580

995. anteisoheptadecanoyl-UDP-glucosyltransferase (monoglucosyl) (rxn10284)
   UDP-glucose_C15H22N2O17P2 + 1,2-Dianteisoheptadecanoyl-sn-glycerol <=> UDP_C9H12N2O12P2 + Monoglucosyl-1,2 dianteisoheptadecanoylglycerol  (cytosol)
   Genes: peg.1337

996. isopentadecanoyl-lipoteichoic acid synthesis (n=24), linked, N-acetylglucosamine substituted (rxn10313), EC 2.7.8.-
   24 UDP-N-acetyl-D-glucosamine_C17H25N3O17P2 + Isopentadecanoyllipoteichoic acid (n=24), linked, unsubstituted <=> 24 UDP_C9H12N2O12P2 + Isopentadecanoyllipoteichoic acid (n=24), linked, N-acetyl-D-glucosamine  (cytosol)
   Genes: peg.3559

997. isotetradecanoyl-lipoteichoic acid synthesis (n=24), linked, glucose substituted (rxn10303), EC 2.4.1.52
   24 UDP-glucose_C15H22N2O17P2 + Isotetradecanoyllipoteichoic acid (n=24), linked, unsubstituted <=> 24 UDP_C9H12N2O12P2 + Isotetradecanoyllipoteichoic acid (n=24), linked, glucose substituted  (cytosol)
   Genes: peg.3580

998. teichuronic acid (n=45), unlinked, GalNAc-GlcA repeated (rxn09996)
   45 UDP-glucuronate_C15H19N2O18P2 + 45 UDP-N-acetyl-D-galactosamine_C17H25N3O17P2 <=> 45 UDP_C9H12N2O12P2 + 45 H+_H + 45 UMP_C9H12N2O9P + teichuronic acid (GlcA + GalNac, 45 repeating unit)  (cytosol)
   Genes: peg.3560 and peg.3561 and peg.3562 and peg.3563 and peg.3565 and peg.3566 and peg.3567

999. 12-methyl-trans-tetra-dec-2-enoyl-ACP:NAD+ oxidoreductase (A-specific) (rxn05437), EC 1.3.1.0
   NADH_C21H27N7O14P2 + H+_H + 12-methyl-trans-tetra-dec-2-enoyl-ACP => NAD+_C21H26N7O14P2 + 12-methyl-tetra-decanoyl-ACP  (cytosol)
   Genes: peg.1173 or peg.2682

1000. tartrate dehydrogenase (TARTRDH), EC 1.1.1.93
   NAD+_C21H26N7O14P2 + (R,R)-Tartaric acid <=> NADH_C21H27N7O14P2 + H+_H + 2-Hydroxy-3-oxosuccinate_C4H2O6  (cytosol)
   Genes: peg.401

1001. quercetin:oxygen 2,3-oxidoreductase (decyclizing) (R_Q23DO), EC 1.13.11.24
   Oxygen_O2 + H+_H + Quercetin_C15H9O7 <=> CO_CHO + 2-Protocatechoylphloroglucinolcarboxylate_C14H9O8  (cytosol)
   Genes: peg.4004

1002. 1,2-dihydroxy-5-(methylthio)pent-1-en-3-one:oxygen oxidoreductase (ard1), EC 1.13.11.53
   Oxygen_O2 + 1,2-Dihydroxy-5-(methylthio)pent-1-en-3-one_C6H9O3S <=> Formate_CHO2 + CO_CHO + 3-(Methylthio)propionic acid  (cytosol)
   Genes: peg.1364

1003. N-Formyl-L-aspartate amidohydrolase (rxn00376), EC 3.5.1.8
   H2O_H2O + N-Formyl-L-aspartate <=> L-Aspartate_C4H6NO4 + Formate_CHO2  (cytosol)
   Genes: peg.1458 or peg.1574

1004. L-Aspartate:2-oxoglutarate aminotransferase (ASPAT), EC 2.6.1.1
   2-Oxoglutarate_C5H4O5 + L-Aspartate_C4H6NO4 <=> L-Glutamate_C5H8NO4 + Oxaloacetate_C4H2O5  (cytosol)
   Genes: peg.2241 or peg.3775 or peg.957

1005. Acetyl-CoA:L-glutamate N-acetyltransferase (AGAS_m), EC 2.3.1.1
   Acetyl-CoA_C23H35N7O17P3S + L-Glutamate_C5H8NO4 => CoA_C21H33N7O16P3S + H+_H + N-Acetyl-L-glutamate_C7H9NO5  (cytosol)
   Genes: peg.1121

1006. N2-Acetyl-L-ornithine:L-glutamate N-acetyltransferase (R_GACT_h), EC 2.3.1.35
   L-Glutamate_C5H8NO4 + N-Acetylornithine_C7H14N2O3 <=> L-Ornithine_C5H13N2O2 + N-Acetyl-L-glutamate_C7H9NO5  (cytosol)
   Genes: peg.1121

1007. FACOAL160(ISO) (rxn05250), EC 6.2.1.3
   ATP_C10H13N5O13P3 + CoA_C21H33N7O16P3S + H+_H + fa6_C16H31O2 => Pyrophosphate_H2O7P2 + AMP_C10H13N5O7P + fa6coa  (cytosol)
   Genes: peg.1027 or peg.2859 or peg.1829 or peg.1036 or peg.1720 or peg.417

1008. isohexadecanoyl-1-acylglycerol-3-phosphate O-acyltransferase (rxn10219), EC 2.3.1.51
   fa6coa + 1-isohexadecanoyl-sn-glycerol 3-phosphate => CoA_C21H33N7O16P3S + 1,2-diisohexadecanoyl-sn-glycerol 3-phosphate  (cytosol)
   Genes: peg.954

1009. O-Succinylbenzoate:CoA ligase (AMP-forming) (SUCBZL), EC 6.2.1.26
   ATP_C10H13N5O13P3 + CoA_C21H33N7O16P3S + H+_H + 2-Succinylbenzoate_C11H8O5 => Pyrophosphate_H2O7P2 + AMP_C10H13N5O7P + 2-Succinylbenzoyl-CoA_C32H40N7O20P3S  (cytosol)
   Genes: peg.3082

1010. anteisopentadecanoyl-phosphatidate cytidylyltransferase (rxn10224), EC 2.7.7.41
   CTP_C9H13N3O14P3 + 1,2-dianteisopentadecanoyl-sn-glycerol 3-phosphate <=> Pyrophosphate_H2O7P2 + CDP-1,2-dianteisopentadecanoylglycerol  (cytosol)
   Genes: peg.1657

1011. anteisopentadecanoyl-CDPdiacylglycerol-serine O-phosphatidyltransferase (rxn10230), EC 2.7.8.8
   L-Serine_C3H7NO3 + CDP-1,2-dianteisopentadecanoylglycerol => CMP_C9H13N3O8P + H+_H + Dianteisopentadecanoylphosphatidylserine  (cytosol)
   Genes: peg.228

1012. nitrate reductase (rxn05748), EC 1.7.99.4
   2 H+_H [cytosol] + Nitrate_NO3 [cytosol] + mql7 [cytosol] <=> H2O_H2O [cytosol] + 2 H+_H [extracellular] + Nitrite_NO2 [cytosol] + Menaquinone 7 [cytosol]
   Genes: peg.3732 and peg.3733 and peg.3734 and peg.3735

1013. 2',3'-Cyclic GMP 3'-nucleotidohydrolase (R_23CN2P4), EC 3.1.4.16
   H2O_H2O + 2',3'-Cyclic GMP => Guanosine 3'-phosphate  (cytosol)
   Genes: peg.784

1014. Guanosine 3'-phsophate transport in/out via proton symport (3GMPt6)
   H+_H [extracellular] + Guanosine 3'-phosphate [extracellular] <=> H+_H [cytosol] + Guanosine 3'-phosphate [cytosol]
   Genes: BIOLOGIN or OPEN or PROBLEM

1015. Guanosine 3'-phosphate phosphohydrolase (3nucle4), EC 3.1.3.6
   H2O_H2O + Guanosine 3'-phosphate => Orthophosphate_HO4P + H+_H + Guanosine_C10H13N5O5  (cytosol)
   Genes: peg.784 or peg.733

1016. menauinol oxidase (7:2 protons) (rxn10046)
   0.5 Oxygen_O2 [cytosol] + 4 H+_H [cytosol] + mql7 [cytosol] => H2O_H2O [cytosol] + 4 H+_H [extracellular] + Menaquinone 7 [cytosol]
   Genes: peg.3819 and peg.3820 and peg.3821 and peg.3822

1017. phosphatidylglycerol phosphate phosphatase (n-C16:0) (PGPP_PALM_PALM_m), EC 3.1.3.27
   H2O_H2O + Phosphatidylglycerophosphate dihexadecanoyl => Orthophosphate_HO4P + H+_H + Phosphatidylglycerol dihexadecanoyl  (cytosol)
   Genes: MANUAL or OPEN or PROBLEM

1018. meso-Tartaric acid:NAD+ oxidoreductase (R_TARTRDH2), EC 1.1.1.93
   NAD+_C21H26N7O14P2 + meso-Tartaric acid <=> NADH_C21H27N7O14P2 + H+_H + 2-Hydroxy-3-oxosuccinate_C4H2O6  (cytosol)
   Genes: peg.401

1019. Cytidine- 2'- Monophosphate transport in via proton symport (rxn05724)
   H+_H [extracellular] + 2'-Cytidylic acid [extracellular] <=> H+_H [cytosol] + 2'-Cytidylic acid [cytosol]
   Genes: BIOLOGIN or OPEN or PROBLEM

1020. Thymidine ion-coupled transport (R_THMDt2)
   H+_H [extracellular] + Thymidine_C10H14N2O5 [extracellular] <=> H+_H [cytosol] + Thymidine_C10H14N2O5 [cytosol]
   Genes: peg.3224 or peg.3907 or peg.3946

1021. 5-methyltetrahydrofolate:NADP+ oxidoreductase (METFR), EC 1.5.1.20
   NADP+_C21H26N7O17P3 + 5-Methyltetrahydrofolate_C20H23N7O6 <=> NADPH_C21H27N7O17P3 + H+_H + 5,10-Methylenetetrahydrofolate_C20H21N7O6  (cytosol)
   Genes: peg.1101

1022. 4-methyl-hexanoyl-ACP:malonyl-[acyl-carrier-protein] C-acyltransferase (decarboxylating) (rxn05363), EC 2.3.1.0
   H+_H + Malonyl-[acyl-carrier protein] + 4-methyl-hexanoyl-ACP => CO2_CO2 + Acyl-carrier protein + 6-methyl-3-oxo-octanoyl-ACP  (cytosol)
   Genes: (peg.1134 and peg.1135) or (peg.1017 and peg.1135)

1023. 5-amino-6-(5-phosphoribitylamino)uracil:NADP+ 1'-oxidoreductase (R_AUNOR), EC 1.1.1.193
   NADP+_C21H26N7O17P3 + 5-Amino-6-(5'-phosphoribitylamino)uracil_C9H16N4O9P <=> NADPH_C21H27N7O17P3 + H+_H + 5-Amino-6-(5'-phosphoribosylamino)uracil_C9H14N4O9P  (cytosol)
   Genes: peg.2332

1024. Dodecanoyl-[acyl-carrier protein]:malonyl-CoA (rxn05324), EC 1.3.1.9
   NADH_C21H27N7O14P2 + H+_H + trans-Dodec-2-enoyl-[acp]_C23H41N2O8PRS => NAD+_C21H26N7O14P2 + Dodecanoyl-[acyl-carrier protein]  (cytosol)
   Genes: peg.1173 or peg.2682

1025. dodecanoyl-[acyl-carrier-protein]:malonyl-[acyl-carrier-protein] (rxn05345), EC 2.3.1.41
   H+_H + Dodecanoyl-[acyl-carrier protein] + Malonyl-[acyl-carrier protein] => CO2_CO2 + 3-Oxotetradecanoyl-[acp]_C25H45N2O9PRS + Acyl-carrier protein  (cytosol)
   Genes: (peg.1134 and peg.1135) or (peg.1017 and peg.1135)

1026. UDPglucose:NAD+ oxidoreductase (R_UDPGD), EC 1.1.1.22
   H2O_H2O + 2 NAD+_C21H26N7O14P2 + UDP-glucose_C15H22N2O17P2 <=> 2 NADH_C21H27N7O14P2 + 3 H+_H + UDP-glucuronate_C15H19N2O18P2  (cytosol)
   Genes: peg.3564 or peg.3089 or peg.3630

1027. L-Glutamate:NAD+ oxidoreductase (deaminating) (GDH), EC 1.4.1.2
   H2O_H2O + NAD+_C21H26N7O14P2 + L-Glutamate_C5H8NO4 <=> NADH_C21H27N7O14P2 + NH3_H4N + 2-Oxoglutarate_C5H4O5 + H+_H  (cytosol)
   Genes: peg.2300 or peg.3785

1028. L-Tyrosine:2-oxoglutarate aminotransferase (TYRTAim), EC 2.6.1.1
   2-Oxoglutarate_C5H4O5 + L-Tyrosine_C9H11NO3 <=> L-Glutamate_C5H8NO4 + 3-(4-Hydroxyphenyl)pyruvate_C9H7O4  (cytosol)
   Genes: peg.2266 or peg.957

1029. (5-Glutamyl)-peptide:amino-acid 5-glutamyltransferase (R_GGT5r), EC 2.3.2.2
   H2O_H2O + Leukotriene C4 <=> L-Glutamate_C5H8NO4 + Leukotriene D4  (cytosol)
   Genes: peg.1845

1030. L-Glutamine:D-fructose-6-phosphate aminotransferase (hexose (gf6pta_1), EC 2.6.1.16
   L-Glutamine_C5H10N2O3 + D-Fructose 6-phosphate <=> L-Glutamate_C5H8NO4 + D-Glucosamine 6-phosphate  (cytosol)
   Genes: peg.178

1031. D-glucosamine transport via PEP:Pyr PTS (GAMpts), EC 2.7.1.69
   Phosphoenolpyruvate_C3H3O6P [cytosol] + D-Glucosamine_C6H14NO5 [extracellular] <=> Pyruvate_C3H3O3 [cytosol] + D-Glucosamine 6-phosphate [cytosol]
   Genes: peg.1392 and peg.1393 and peg.236

1032. D-glucosamine 6-phosphate reversible uniport (EX_gam6p_e)
   D-Glucosamine 6-phosphate [extracellular] <=> D-Glucosamine 6-phosphate [cytosol]
   Genes: BIOLOGIN or OPEN or PROBLEM

1033. D-Glucosamine 1-phosphate 1,6-phosphomutase (PGAMTi), EC 5.4.2.10
   alpha-D-Glucosamine 1-phosphate <=> D-Glucosamine 6-phosphate  (cytosol)
   Genes: peg.177

1034. D-Glucosamine-6-phosphate ketol-isomerase(deaminating) (g6pda_1), EC 3.5.99.6
   H2O_H2O + D-Glucosamine 6-phosphate => NH3_H4N + D-Fructose 6-phosphate  (cytosol)
   Genes: peg.237 or peg.3508

1035. D-Glucose-6-phosphate ketol-isomerase (PGI_h), EC 5.3.1.9
   D-Fructose 6-phosphate => D-Glucose 6-phosphate  (cytosol)
   Genes: peg.3138

1036. rxn11511, EC 3.5.-.-
   H2O_H2O + Fructoselysine 6-phosphate <=> L-Lysine_C6H15N2O2 + D-Glucose 6-phosphate  (cytosol)
   Genes: peg.3267

1037. alpha,alpha-Trehalose-6-phosphate phosphoglucohydrolase (tre6ph), EC 3.2.1.93
   H2O_H2O + alpha,alpha'-Trehalose 6-phosphate <=> D-Glucose_C6H12O6 + D-Glucose 6-phosphate  (cytosol)
   Genes: peg.781

1038. Arbutin 6-phosphate glucohydrolase (AB6PGH), EC 3.2.1.86
   H2O_H2O + Arbutin 6-phosphate <=> D-Glucose 6-phosphate + p-Benzenediol_C6H6O2  (cytosol)
   Genes: peg.4017

1039. hydroquinone transport in/out via proton symport (HQNt6)
   H+_H [extracellular] + p-Benzenediol_C6H6O2 [extracellular] <=> H+_H [cytosol] + p-Benzenediol_C6H6O2 [cytosol]
   Genes: GROWMATCH

1040. Octaprenyl-hydroxybenzoate decarboxylase (R_OPHBDCm), EC 4.1.1.-
   H+_H + 3-Octaprenyl-4-hydroxybenzoate_C47H69O3 => CO2_CO2 + 2-Octaprenylphenol_C46H70O  (cytosol)
   Genes: peg.364

1041. trans-Octodec-2-enoyl-ACP:NAD+ oxidoreductase (A-specific) (rxn05464), EC 1.3.1.0
   NADH_C21H27N7O14P2 + H+_H + trans-Octodec-2-enoyl-ACP => NAD+_C21H26N7O14P2 + Octodecanoyl-ACP  (cytosol)
   Genes: peg.1173 or peg.2682

1042. (S)-Malate:NADP+ oxidoreductase(oxaloacetate-decarboxylating) (me_x), EC 1.1.1.38
   NAD+_C21H26N7O14P2 + (S)-Malate_C4H4O5 => NADH_C21H27N7O14P2 + CO2_CO2 + Pyruvate_C3H3O3  (cytosol)
   Genes: peg.2360 or peg.2991 or peg.3712

1043. Butyryl-[acyl-carrier protein]:malonyl-CoA (rxn05322), EC 1.3.1.9
   NADH_C21H27N7O14P2 + H+_H + But-2-enoyl-[acyl-carrier protein] => NAD+_C21H26N7O14P2 + Butyryl-[acp]_C15H27N2O8PRS  (cytosol)
   Genes: peg.1173 or peg.2682

1044. (S)-Hydroxydecanoyl-CoA:NAD+ oxidoreductase (HACD4p), EC 1.1.1.35
   NAD+_C21H26N7O14P2 + (S)-Hydroxydecanoyl-CoA_C31H51N7O18P3S <=> NADH_C21H27N7O14P2 + H+_H + 3-Oxodecanoyl-CoA_C31H49N7O18P3S  (cytosol)
   Genes: peg.3289

1045. Octanoyl-CoA:acetyl-CoA C-acyltransferase (acact4m), EC 2.3.1.16
   Acetyl-CoA_C23H35N7O17P3S + Octanoyl-CoA_C29H47N7O17P3S <=> CoA_C21H33N7O16P3S + 3-Oxodecanoyl-CoA_C31H49N7O18P3S  (cytosol)
   Genes: peg.3288 or peg.1035 or peg.2421

1046. Acetoacetate:CoA ligase (AMP-forming) (AACOAT), EC 6.2.1.16
   ATP_C10H13N5O13P3 + CoA_C21H33N7O16P3S + H+_H + Acetoacetate_C4H5O3 => Pyrophosphate_H2O7P2 + AMP_C10H13N5O7P + Acetoacetyl-CoA_C25H37N7O18P3S  (cytosol)
   Genes: peg.1829

1047. DNA synthesis (rxn05294)
   0.884 dATP_C10H13N5O12P3 + 0.6692 dGTP_C10H13N5O13P3 + 0.6684 dCTP_C9H13N3O13P3 + 0.8807 dTTP_C10H14N2O14P3 <=> 3.1023 Pyrophosphate_H2O7P2 + DNA_C15H23O13P2R3  (cytosol)
   Genes: (peg.1 and peg.2902 and peg.4050 and peg.2239 and peg.2926 and peg.2525 and peg.2901 and peg.2 and peg.19 and peg.2559 and peg.31 and peg.663 and peg.662 and peg.1661 and peg.1573 and peg.4096 and peg.7 and peg.6 and peg.2283 and peg.1813 and peg.1812 and peg.1596 and peg.1614 and peg.2326 and peg.2325 and peg.606 and peg.2055) or (peg.1 and peg.2902 and peg.4050 and peg.2239 and peg.2926 and peg.2525 and peg.2901 and peg.2 and peg.19 and peg.2559 and peg.31 and peg.663 and peg.662 and peg.1661 and peg.1573 and peg.4096 and peg.7 and peg.6 and peg.2283 and peg.1813 and peg.1812 and peg.1596 and peg.1614 and peg.2326 and peg.2325 and peg.606 and peg.1342)

1048. ATP:2,3-dihydroxybenzoate adenylyltransferase (dhbsr), EC 2.7.7.58
   ATP_C10H13N5O13P3 + H+_H + 2,3-Dihydroxybenzoate_C7H5O4 <=> Pyrophosphate_H2O7P2 + (2,3-Dihydroxybenzoyl)adenylate_C17H17N5O10P  (cytosol)
   Genes: peg.3204

1049. ATP:pantetheine-4'-phosphate adenylyltransferase (ptpatim), EC 2.7.7.3
   ATP_C10H13N5O13P3 + Pantetheine 4'-phosphate <=> Pyrophosphate_H2O7P2 + Dephospho-CoA_C21H33N7O13P2S  (cytosol)
   Genes: peg.1504

1050. ATP:dephospho-CoA 3'-phosphotransferase (DPCOAK_1), EC 2.7.1.24
   ATP_C10H13N5O13P3 + Dephospho-CoA_C21H33N7O13P2S => ADP_C10H13N5O10P2 + CoA_C21H33N7O16P3S  (cytosol)
   Genes: peg.2909

1051. fatty-acid--CoA ligase (hexadecenoate), peroxisomal (rxn09450), EC 6.2.1.3
   ATP_C10H13N5O13P3 + CoA_C21H33N7O16P3S + H+_H + hexadecenoate => Pyrophosphate_H2O7P2 + AMP_C10H13N5O7P + Hexadecenoyl-CoA  (cytosol)
   Genes: peg.1027 or peg.2859 or peg.1829 or peg.1036 or peg.1720 or peg.417

1052. isotetradecanoyl-phosphatidate cytidylyltransferase (rxn10222), EC 2.7.7.41
   CTP_C9H13N3O14P3 + 1,2-diisotetradecanoyl-sn-glycerol 3-phosphate <=> Pyrophosphate_H2O7P2 + CDP-1,2-diisotetradecanoylglycerol  (cytosol)
   Genes: peg.1657

1053. isotetradecanoyl-CDPdiacylglycerol-serine O-phosphatidyltransferase (rxn10228), EC 2.7.8.8
   L-Serine_C3H7NO3 + CDP-1,2-diisotetradecanoylglycerol => CMP_C9H13N3O8P + H+_H + Diisotetradecanoylphosphatidylserine  (cytosol)
   Genes: peg.228

1054. 4-methyl-3-oxo-hexanoyl-ACP:malonyl-[acyl-carrier-protein] C-acyltransferase (decarboxylating) (rxn05359), EC 2.3.1.0
   H+_H + Malonyl-[acyl-carrier protein] + 2-methylbutyryl-ACP => CO2_CO2 + Acyl-carrier protein + 4-methyl-3-oxo-hexanoyl-ACP  (cytosol)
   Genes: (peg.1134 and peg.1135) or (peg.1017 and peg.1135)

1055. 4-methyl-3-oxo-hexanoyl-ACP:NADP+ oxidoreductase (rxn05360), EC 1.1.1.0
   NADPH_C21H27N7O17P3 + H+_H + 4-methyl-3-oxo-hexanoyl-ACP <=> NADP+_C21H26N7O17P3 + 4-methyl-3-hydroxy-hexanoyl-ACP  (cytosol)
   Genes: peg.1593

1056. 4-methyl-3-hydroxy-hexanoyl-ACP hydro-lyase (rxn05361), EC 4.2.1.0
   4-methyl-3-hydroxy-hexanoyl-ACP <=> H2O_H2O + 4-methyl-trans-hex-2-enoyl-ACP  (cytosol)
   Genes: peg.3644

1057. 4-methyl-trans-hex-2-enoyl-ACP:NADP+ oxidoreductase (A-specific) (rxn05362), EC 1.3.1.0
   NADPH_C21H27N7O17P3 + H+_H + 4-methyl-trans-hex-2-enoyl-ACP => NADP+_C21H26N7O17P3 + 4-methyl-hexanoyl-ACP  (cytosol)
   Genes: peg.864

1058. L-glutamate-semialdehyde: NADP+ (GLUTRR_h), EC 1.2.1.70
   NADPH_C21H27N7O17P3 + H+_H + L-Glutamyl-tRNA(Glu)_C15H19N6O6R <=> NADP+_C21H26N7O17P3 + (S)-4-Amino-5-oxopentanoate_C5H9NO3 + tRNA(Glu)_C10H12N5O3R  (cytosol)
   Genes: peg.2820

1059. (S)-4-Amino-5-oxopentanoate 4,5-aminomutase (G1SAT_1), EC 5.4.3.8
   5-Aminolevulinate_C5H9NO3 <=> (S)-4-Amino-5-oxopentanoate_C5H9NO3  (cytosol)
   Genes: peg.2815 or peg.870

1060. 5-methyl-3-oxo-hexanoyl-ACP:NADP+ oxidoreductase (rxn05385), EC 1.1.1.0
   NADPH_C21H27N7O17P3 + H+_H + 5-methyl-3-oxo-hexanoyl-ACP <=> NADP+_C21H26N7O17P3 + 5-methyl-3-hydroxy-hexanoyl-ACP  (cytosol)
   Genes: peg.1593

1061. 5-methyl-3-hydroxy-hexanoyl-ACP hydro-lyase (rxn05386), EC 4.2.1.0
   5-methyl-3-hydroxy-hexanoyl-ACP <=> H2O_H2O + 5-methyl-trans-hex-2-enoyl-ACP  (cytosol)
   Genes: peg.3644

1062. 5-methyl-trans-hex-2-enoyl-ACP:NAD+ oxidoreductase (A-specific) (rxn05439), EC 1.3.1.0
   NADH_C21H27N7O14P2 + H+_H + 5-methyl-trans-hex-2-enoyl-ACP => NAD+_C21H26N7O14P2 + 5-methyl-hexanoyl-ACP  (cytosol)
   Genes: peg.1173 or peg.2682